Alternate Carbon and Nitrogen source, Dipeptide Metabolism in an organism or community that the file does not name
Subsystem of 17428 (SBRG/Pseudomonas_putida_GEMs), a genome-scale metabolic model of an organism or community that the file does not name. It holds 14 reactions and 3 genes.
The model file names no subsystems; reactions are grouped by the subsystem or pathway that their identifiers have in BiGG, VMH, KEGG or MetaCyc, so a group may be only a fragment of its pathway.

1. 1 Pyrroline 2 carboxylate cyclation
   5-Amino-2-oxopentanoate <-> 1-Pyrroline-2-carboxylate + H2O + H+  (cytosol)
   Genes: PP_s0001

2. aminopeptidase Ala His, EC 3.4.11.2
   L alaninylhistidine + H2O -> L-Alanine + L-Histidine  (cytosol)
   Genes: PP_0980 or PP_2017

3. aminopeptidase Ala Leu, EC 3.4.11.2
   L alaninylleucine + H2O -> L-Alanine + L-Leucine  (cytosol)
   Genes: PP_0980 or PP_2017

4. aminopeptidase Ala Thr, EC 3.4.11.2
   L alaninylthreonine + H2O -> L-Alanine + L-Threonine  (cytosol)
   Genes: PP_0980 or PP_2017

5. aminopeptidase Ala Trp, EC 3.4.11.2
   L alaninyltryptophan + H2O -> L-Alanine + L-Tryptophan  (cytosol)
   Genes: PP_0980 or PP_2017

6. aminopeptidase Gly Gly, EC 3.4.11.2
   Glycylglycine + H2O -> 2 Glycine  (cytosol)
   Genes: PP_0980 or PP_2017

7. aminopeptidase Gly Gln, EC 3.4.11.2
   L glycinylglutamine + H2O -> L-Glutamine + Glycine  (cytosol)
   Genes: PP_0980 or PP_2017

8. aminopeptidase Gly Glu, EC 3.4.11.2
   L glycinylglutamate + H2O -> L-Glutamate + Glycine  (cytosol)
   Genes: PP_0980 or PP_2017

9. aminopeptidase Gly Met, EC 3.4.11.2
   L Glycinylmethionine + H2O -> Glycine + L-Methionine  (cytosol)
   Genes: PP_0980 or PP_2017

10. aminopeptidase Gly Phe, EC 3.4.11.2
   Glycylphenylalanine + H2O -> Glycine + L-Phenylalanine  (cytosol)
   Genes: PP_2017 or PP_0980

11. aminopeptidase Gly Ser, EC 3.4.11.2
   L glycinylserine + H2O -> Glycine + L-Serine  (cytosol)
   Genes: PP_0980 or PP_2017

12. aminopeptidase His Gly, EC 3.4.11.2
   H2O + L histidinylglycine -> Glycine + L-Histidine  (cytosol)
   Genes: PP_0980 or PP_2017

13. aminopeptidase His His, EC 3.4.11.2
   H2O + L histidinylhistidine -> 2 L-Histidine  (cytosol)
   Genes: PP_0980 or PP_2017

14. aminopeptidase LeuLeu, EC 3.4.11.2
   H2O + Leucylleucine -> 2 L-Leucine  (cytosol)
   Genes: PP_0980 or PP_2017

Genes: PP_s0001, PP_0980, PP_2017